N-Glycan biosynthesis in Yarrowia lipolytica
Subsystem of v4.1.2 (Halion1/dFBA-Y.lipo), a genome-scale metabolic model of Yarrowia lipolytica. It holds 3 reactions and 3 genes.

1. beta-1,4 mannosyltransferase, EC 2.4.1.142
   GDP-alpha-D-mannose + N,N'-diacetylchitobiosyldiphosphodolichol => beta-D-mannosyldiacetylchitobiosyldiphosphodolichol + GDP  (cytoplasm)
   Genes: YALI0E34133g
   Evidence: PMID 6368538
   Note: Reaction included due to orthology with S. cerevisiae gene, added by getModelFromHomology

2. dolichol kinase, EC 2.7.1.108
   CTP + dolichol => CDP + dolichyl phosphate + H+  (cytoplasm)
   Genes: YALI0E18942g
   Note: Reaction included due to orthology with S. cerevisiae gene, added by getModelFromHomology

3. dolichyl-phosphate D-mannosyltransferase, EC 2.4.1.83
   dolichyl phosphate [cytoplasm] + GDP-alpha-D-mannose [cytoplasm] => dolichyl D-mannosyl phosphate [endoplasmic reticulum] + GDP [cytoplasm]
   Genes: YALI0D06281g
   Note: Reaction included due to orthology with S. cerevisiae gene